One subsystem of Gut microbiome atlas model msp_0178, a genome-scale metabolic model of Ruminococcus sp. A254.MGS-254 & CAG:254 (metagenomic species pangenome msp_0178): 12 reactions.
The model file names no subsystems; reactions are grouped by the subsystem or pathway that their identifiers have in BiGG, VMH, KEGG or MetaCyc, so a group may be only a fragment of its pathway.

1. rxn00735, EC 1.1.1.85
   NADH + CO2 + 2-Oxobutyrate <-> NAD + D-erythro-3-Methylmalate  (cytosol)

2. rxn02751
   H2O + Citraconate <-> D-erythro-3-Methylmalate  (cytosol)

3. 3-Carboxy-3-hydroxy-4-methylpentanoate 3-methyl-2-oxobutanoate-lyase, EC 2.3.3.13, 4.1.3.12
   H2O + Acetyl-CoA + 3-Methyl-2-oxobutanoate -> CoA + H+ + 2-Isopropylmalate  (cytosol)

4. 2-Isopropylmalate hydro-lyase, EC 4.2.1.33
   2-Isopropylmalate <-> H2O + 2-Isopropylmaleate  (cytosol)

5. 3-Isopropylmalate hydro-lyase, EC 4.2.1.33
   3-Isopropylmalate <-> H2O + 2-Isopropylmaleate  (cytosol)

6. (R)-2-Methylmalate hydro-lyase, EC 4.2.1.35
   D-Citramalate <-> H2O + Citraconate  (cytosol)

7. 3-Isopropylmalate:NAD+ oxidoreductase, EC 1.1.1.85
   NAD + 3-Isopropylmalate <-> NADH + H+ + 2-isopropyl-3-oxosuccinate  (cytosol)

8. (R)-2,3-Dihydroxy-3-methylbutanoate:NADP+ oxidoreductase, EC 1.1.1.86
   NADPH + H+ + 2-Oxo-3-hydroxyisovalerate -> NADP + 2,3-Dihydroxy-isovalerate  (cytosol)

9. 2-aceto-2-hydroxybutanoate synthase, EC 4.1.3.18
   Pyruvate + H+ + 2-Oxobutyrate -> CO2 + 2-Aceto-2-hydroxybutanoate  (cytosol)

10. (S)-2-Aceto-2-hydroxybutanoate:NADP+ oxidoreductase (isomerizing), EC 1.1.1.86, 5.4.99.3
   2-Aceto-2-hydroxybutanoate <-> (R)-3-Hydroxy-3-methyl-2-oxopentanoate  (cytosol)

11. (R)-2,3-Dihydroxy-3-methylpentanoate:NADP+ oxidoreductase, EC 1.1.1.86
   NADPH + H+ + (R)-3-Hydroxy-3-methyl-2-oxopentanoate -> NADP + 2,3-Dihydroxy-3-methylvalerate  (cytosol)

12. (R)-2,3-Dihydroxy-3-methylpentanoate hydro-lyase, EC 4.2.1.9
   2,3-Dihydroxy-3-methylvalerate -> H2O + 3MOP  (cytosol)

Subsystem: Valine, leucine and isoleucine biosynthesis